Path2Models BMID000000140297: Zeatin biosynthesis
Organism: Oligotropha carboxidovorans (strain ATCC 49405 / DSM 1227 / OM5)
1 reaction and 1 gene.
The model assigns no subsystems; reactions are grouped by the KEGG pathway of their KEGG reaction, so a group may be only a fragment of its pathway. Arrows are two-way because the pipeline did not curate directions.

1. delta2-isopentenyl-diphosphate:tRNA isopentenyltransferase, EC 2.5.1.75, 2.5.1.8
   Dimethylallyl diphosphate + polynucleotide ⇌ diphosphate(3-) + tRNA containing 6-isopentenyladenosine  (intracellular)
   Genes: OCAR_5283
   KEGG R01122